One subsystem of 997879.7 (emmamglass/PATHGENN), a genome-scale metabolic model of Bacteroides fragilis CL03T12C07: 3 reactions and 6 genes.
The model file names no subsystems; reactions are grouped by the subsystem or pathway that their identifiers have in BiGG, VMH, KEGG or MetaCyc, so a group may be only a fragment of its pathway.
The model names genes by KEGG entries, such as bsa:Bacsa_1222. These are probably homologs, not this organism's own genes.

reaction | equation | compartment | EC | gene rule | PMID
4-Carboxymuconolactone carboxy-lyase | 4-Carboxymuconolactone + H+ => 3-oxoadipate-enol-lactone + CO2 | cytosol | 4.1.1.44 | bsa:Bacsa_1222 or vbc:C5Q97_18630 or fad:CDH04_06500 or bfs:BF9343_2051 | -
2,5-Dihydro-5-oxofuran-2-acetate lyase (decyclizing) | cis,cis-Muconate + H+ <=> (+)-Muconolactone | cytosol | 5.5.1.1 | psuu:Psuf_018500 | -
4-oxalocrotonate tautomerase | 2-Hydroxymuconate <=> 4-Oxalocrotonate | cytosol | 5.3.2.-, 5.3.2.6 | bfr:BF1962 | -

Subsystem: Benzoate degradation